Phenylpropanoid biosynthesis in Flavobacterium johnsoniae (strain ATCC 17061 / DSM 2064 / UW101)
Subsystem of Path2Models BMID000000140637, a genome-scale metabolic model of Flavobacterium johnsoniae (strain ATCC 17061 / DSM 2064 / UW101). It holds 5 reactions and 10 genes.
The model assigns no subsystems; reactions are grouped by the KEGG pathway of their KEGG reaction, so a group may be only a fragment of its pathway. Arrows are two-way because the pipeline did not curate directions.

- 4-hydroxycinnamyl alcohol ⇌ p-hydroxyphenyl lignin in the intracellular. Donor:hydrogen-peroxide oxidoreductase (EC 1.11.1.21, 1.11.1.7), encoded by katG [Fjoh_3897]. KEGG R04007.
- coniferol ⇌ guaiacyl lignin in the intracellular. Donor:hydrogen-peroxide oxidoreductase (EC 1.11.1.21, 1.11.1.7), encoded by katG [Fjoh_3897]. KEGG R02596.
- sinapyl alcohol ⇌ syringal lignin in the intracellular. Donor:hydrogen-peroxide oxidoreductase (EC 1.11.1.21, 1.11.1.7), encoded by katG [Fjoh_3897]. KEGG R03919.
- H2O + cis-beta-D-glucosyl-2-hydroxycinnamate ⇌ cis-2-coumarate + D-glucopyranose in the intracellular. beta-D-Glucosyl-2-coumarinate glucohydrolase (EC 3.2.1.21), encoded by FJOH_RS04050 [Fjoh_0775] or FJOH_RS08110 [Fjoh_1564] or FJOH_RS08125 [Fjoh_1567] or FJOH_RS10635 [Fjoh_2042] or FJOH_RS17545 [Fjoh_3389] or bglX [Fjoh_3521] or xyl3A [Fjoh_3874] or FJOH_RS20105 [Fjoh_3883] or FJOH_RS25085 [Fjoh_4857]. KEGG R04998.
- H2O + coumarin ⇌ H(+) + cis-2-coumarate in the intracellular. R04999, no gene assigned. KEGG R04999.